Biosynthesis of ansamycins in Bordetella parapertussis (strain 12822 / ATCC BAA-587 / NCTC 13253)
Subsystem of Path2Models BMID000000141341, a genome-scale metabolic model of Bordetella parapertussis (strain 12822 / ATCC BAA-587 / NCTC 13253). It holds 1 reaction and 2 genes.
The model assigns no subsystems; reactions are grouped by the KEGG pathway of their KEGG reaction, so a group may be only a fragment of its pathway. Arrows are two-way because the pipeline did not curate directions.

1. sedoheptulose-7-phosphate:D-glyceraldehyde-3-phosphate glycolaldehydetransferase (MNXR60191_i), EC 2.2.1.-, 2.2.1.1
   sedoheptulose 7-phosphate(2-) + 1-deoxy-1-imino-D-erythrose 4-phosphate <-> 3-amino-3-deoxy-D-fructose 6-phosphate + D-ribose 5-phosphate  (intracellular)
   Genes: BPP1164 or MetaCyc_BPP1164_MONOMER
   KEGG R06590